Exchange and demand reactions in Pseudomonas putida KT2440
Subsystem of Pseudomonas_SEED_model (SystemsBioinformatics/pub-data), a genome-scale metabolic model of Pseudomonas putida KT2440. It holds 127 reactions.

Boundary reactions, extracellular_0, both ways: H+; Fumarate; Nitrite; Urea; Succinate; L-methionine R-oxide; Pb; Glycine; ARSENOBETAINE; L-alanylglycine; ala-L-Thr-L; PPi; ala-L-glu-L; Salicin; L-Proline; Na+; Cd2+; Cbl; GLUM; D-Fructose; H2O; L-Glutamate; Ubiquinone-8; Ubiquinol-8; Cu2+; Glycerol-3-phosphate; L-Leucine; D-Mannitol; Cys-Gly; (R)-3-Hydroxybutanoate; NH3; L-Arginine; Ornithine; hexanesulfonate; Maltose; Nicotinamide ribonucleotide; Glycerol; Gly-Met; Phosphate; GABA; L-Methionine; Zn2+; Palmitate; ala-L-asp-L; Sucrose; L-Isoleucine; ethanesulfonate; Dulcose; Taurine; Gly-Phe; D-Serine; Spermidine; L-Serine; D-Methionine; N-Acetyl-D-glucosamine; L-Alanine; Gly-Cys; Ursin; Putrescine; Glucuronate; XAN; Gly-Gln; Allantoin; Sorbitol; D-Galacturonate; D-Alanine; Cytosine; L-Aspartate; Mg; K+; D-Mannose; Thiamin; Thyminose; L-Lactate; Arsenate; Isethionate; butanesulfonate; L-Tryptophan; Gly-Tyr; Sulfate; fe3; BET; Myristic acid; Co2+; L-Methionine S-oxide; Hg2+; Ala-Leu; Aminoethanol; L-Cysteate; gly-asp-L; D-Glucose; Nitrate; MOPS; TRHL; D-Ribose; HYXN; Sulfoacetate; gly-pro-L; H2S2O3; Gly-Leu; Cyanate; L-Tyrosine; O2; Choline; gly-glu-L; L-Valine; methanesulfonate; Ala-Gln; Uracil; Arsenite; met-L-ala-L; gly-asn-L; ocdca; Ala-His; L-Phenylalanine; L-Malate; L-Lysine; CO2; Ca2+; Heme; Cl-; Folate; Menaquinone 7; Mn2+.
Boundary reactions, cytosol_0, both ways: glycogen(n-1); S-Adenosyl-4-methylthio-2-oxobutanoate; Biomass.